One subsystem of Pseudomonas_aeruginosa_W36662_SEED_model (liaochen1988/Source_code_for_Pseudomonas_Metabolomics_Paper), a genome-scale metabolic model of Pseudomonas aeruginosa: 10 reactions and 1 gene.
The model file names no subsystems; reactions are grouped by the subsystem or pathway that their identifiers have in BiGG, VMH, KEGG or MetaCyc, so a group may be only a fragment of its pathway.

1. rxn11726, EC 3.1.2.-
   H2O + (7Z,10Z,13Z,16Z)-Docosatetraenoyl-CoA ⇌ CoA + 2 H+ + Adrenic acid  (cytosol_0)
   Genes: fig|287.6637.peg.1563

2. rxn11723, EC 3.1.2.-
   H2O + Nervonoyl-CoA ⇌ CoA + 2 H+ + Nervonic acid  (cytosol_0)
   Genes: fig|287.6637.peg.1563

3. rxn11724, EC 3.1.2.-
   H2O + (7Z,10Z,13Z,16Z,19Z)-Docosapentaenoyl-CoA ⇌ CoA + 2 H+ + Docosapentaenoic acid  (cytosol_0)
   Genes: fig|287.6637.peg.1563

4. rxn11721, EC 3.1.2.-
   H2O + Icosenoyl-CoA ⇌ CoA + 2 H+ + Icosenoic acid  (cytosol_0)
   Genes: fig|287.6637.peg.1563

5. rxn11719, EC 3.1.2.-
   H2O + Behenoyl-CoA ⇌ CoA + H+ + Docosanoate  (cytosol_0)
   Genes: fig|287.6637.peg.1563

6. rxn11722, EC 3.1.2.-
   H2O + Docosenoyl-CoA ⇌ CoA + 2 H+ + Erucic acid  (cytosol_0)
   Genes: fig|287.6637.peg.1563

7. rxn11801, EC 3.1.2.-
   H2O + (13Z,16Z)-Docosadi-13,16-enoyl-CoA ⇌ CoA + 2 H+ + 13,16-Docosadienoic acid  (cytosol_0)
   Genes: fig|287.6637.peg.1563

8. rxn11727, EC 3.1.2.-
   H2O + (11Z,14Z,17Z)-Icosatrienoyl-CoA ⇌ CoA + 2 H+ + ETA  (cytosol_0)
   Genes: fig|287.6637.peg.1563

9. rxn11720, EC 3.1.2.-
   H2O + Lignoceroyl-CoA ⇌ CoA + 2 H+ + tetracosanoate  (cytosol_0)
   Genes: fig|287.6637.peg.1563

10. rxn11725, EC 3.1.2.-
   H2O + (11Z,14Z)-Icosadienoyl-CoA ⇌ CoA + 2 H+ + Icosadienoic acid  (cytosol_0)
   Genes: fig|287.6637.peg.1563

Subsystem: Biosynthesis of unsaturated fatty acids